AGORA2 Escherichia coli UMNK88: Tryptophan metabolism
Organism: Escherichia coli UMNK88
11 reactions and 13 genes.

- 2 Acetyl-CoA <-> Acetoacetyl-CoA + CoA in the cytosol. Acetyl Coenzyme A C-Acetyltransferase (EC 2.3.1.9), encoded by (UMNK88_RS23205 or UMNK88_RS13795 or UMNK88_RS14375) or (UMNK88_RS23205 or UMNK88_RS17570 or UMNK88_RS13795 or UMNK88_RS14375).
- chorismate + L-glutamine -> anthranilate + L-glutamate + H+ + Pyruvate in the cytosol. anthranilate synthase (EC 4.1.3.27), encoded by 696406.3.1560_2_5.peg or 696406.3.1561_1.peg.
- anthranilate + 5-Phospho-alpha-D-ribose 1-diphosphate -> Diphosphate + N-(5-Phospho-D-ribosyl)anthranilate in the cytosol. anthranilate phosphoribosyltransferase (EC 2.4.2.18), encoded by 696406.3.1560_2_5.peg.
- N-(5-Phospho-D-ribosyl)anthranilate <-> 1-(2-Carboxyphenylamino)-1-deoxy-D-ribulose 5-phosphate in the cytosol. phosphoribosylanthranilate isomerase (EC 5.3.1.24), encoded by 696406.3.1559_9_6.peg.
- 1-(2-Carboxyphenylamino)-1-deoxy-D-ribulose 5-phosphate + H+ -> C-(3-Indolyl)-glycerol 3-phosphate + CO2 + H2O in the cytosol. indole-3-glycerol-phosphate synthase (EC 4.1.1.48), encoded by 696406.3.1559_9_6.peg.
- C-(3-Indolyl)-glycerol 3-phosphate + L-serine -> Glyceraldehyde 3-phosphate + H2O + L-tryptophan in the cytosol. tryptophan synthase (indoleglycerol phosphate) (EC 4.2.1.20), encoded by 696406.3.1557_10.peg or 696406.3.1558_11.peg.
- C-(3-Indolyl)-glycerol 3-phosphate <-> Glyceraldehyde 3-phosphate + Indole in the cytosol. (1S,2R)-1-C-(indol-3-yl)glycerol 3-phosphate (EC 4.2.1.20), encoded by UMNK88_RS07845 and UMNK88_RS07840.
- Indole + L-serine -> H2O + L-tryptophan in the cytosol. tryptophan synthase (indole) (EC 4.2.1.122, 4.2.1.20), encoded by UMNK88_RS07845 and UMNK88_RS07840.
- O2 + L-tryptophan -> CO2 + H2O + Indole-3-acetamide in the cytosol. Tryptophan 2-monooxygenase (EC 1.13.12.3), no gene assigned.
- H2O + L-tryptophan -> Indole + Ammonium + Pyruvate in the cytosol. Tryptophanase (L-tryptophan) irreversible, no gene assigned.
- chorismate + Ammonium -> anthranilate + H2O + H+ + Pyruvate in the cytosol. anthranilate synthase 2 (EC 4.1.3.27), encoded by UMNK88_RS07855 and UMNK88_RS07860.